Histidine metabolism in Staphylococcus aureus M1520
Subsystem of AGORA2 Staphylococcus aureus M1520, a genome-scale metabolic model of Staphylococcus aureus M1520, version 2.01. It holds 17 reactions and 16 genes.

1. ATP phosphoribosyltransferase, EC 2.4.2.17
   ATP + 5-Phospho-alpha-D-ribose 1-diphosphate -> Diphosphate + 1-(5-Phosphoribosyl)-ATP  (cytosol)
   Genes: 1158498.3.509_2.peg
   MetaNetX MNXR68424

2. phosphoribosyl-ATP pyrophosphatase, EC 3.6.1.31
   H2O + 1-(5-Phosphoribosyl)-ATP -> H+ + Diphosphate + 1-(5-Phosphoribosyl)-AMP  (cytosol)
   Genes: 1158498.3.501_5_4.peg
   MetaNetX MNXR4426

3. phosphoribosyl-AMP cyclohydrolase, EC 3.5.4.19
   H2O + 1-(5-Phosphoribosyl)-AMP -> 1-(5-Phosphoribosyl)-5-[(5-phosphoribosylamino)methylideneamino]imidazole-4-carboxamide  (cytosol)
   Genes: 1158498.3.501_5_4.peg
   MetaNetX MNXR4424

4. 1-(5-phosphoribosyl)-5-[(5-phosphoribosylamino)methylideneamino)imidazole-4-carboxamide isomerase, EC 5.3.1.16
   1-(5-Phosphoribosyl)-5-[(5-phosphoribosylamino)methylideneamino]imidazole-4-carboxamide <-> 5-[(5-phospho-1-deoxyribulos-1-ylamino)methylideneamino]-1-(5-phosphoribosyl)imidazole-4-carboxamide  (cytosol)
   Genes: 1158498.3.503_6.peg
   MetaNetX MNXR4439

5. Imidazole-glycerol-3-phosphate synthase, EC 2.4.2.-
   L-glutamine + 5-[(5-phospho-1-deoxyribulos-1-ylamino)methylideneamino]-1-(5-phosphoribosyl)imidazole-4-carboxamide -> 5-Amino-1-(5-Phospho-D-ribosyl)imidazole-4-carboxamide + D-erythro-1-(Imidazol-4-yl)glycerol 3-phosphate + L-glutamate + H+  (cytosol)
   Genes: 1158498.3.504_7.peg
   MetaNetX MNXR31741

6. imidazoleglycerol-phosphate dehydratase, EC 4.2.1.19
   D-erythro-1-(Imidazol-4-yl)glycerol 3-phosphate -> H2O + 3-(Imidazol-4-yl)-2-oxopropyl phosphate  (cytosol)
   Genes: 1158498.3.505_8.peg
   MetaNetX MNXR3090

7. Histidinol-phosphate aminotransferase (EC 2.6.1.9)
   2-Oxoglutarate + L-Histidinol phosphate <-> L-glutamate + 3-(Imidazol-4-yl)-2-oxopropyl phosphate  (cytosol)
   Genes: UEC_RS06465 and UEC_RS10095
   MetaNetX MNXR31722

8. histidinol-phosphatase, EC 3.1.3.15
   H2O + L-Histidinol phosphate -> L-Histidinol + phosphate  (cytosol)
   MetaNetX MNXR2969

9. histidinol dehydrogenase, EC 1.1.1.23
   H2O + L-Histidinol + 2 NAD+ -> 3 H+ + L-histidine + 2 NADH  (cytosol)
   Genes: 1158498.3.507_15.peg
   MetaNetX MNXR2968

10. Histidase, EC 4.3.1.3
   L-histidine -> Ammonium + Urocanate  (cytosol)
   Genes: UEC_RS06680
   MetaNetX MNXR83116

11. Urocanase, EC 4.2.1.49
   H2O + Urocanate -> 4-Imidazolone-5-propanoate  (cytosol)
   Genes: UEC_RS04765
   KEGG R02914; MetaNetX MNXR105150

12. Imidazolonepropionase, EC 3.5.2.7
   4-Imidazolone-5-propanoate + H2O -> N-Formimidoyl-L-glutamate + H+  (cytosol)
   Genes: UEC_RS04760
   Rhea 23663; KEGG R02288; MetaNetX MNXR100896

13. formimidoylglutamase, EC 3.5.3.8
   N-Formimidoyl-L-glutamate + H2O + H+ -> Formamide + L-glutamate  (cytosol)
   Genes: UEC_RS04780
   MetaNetX MNXR33152

14. L-histidinol:NAD+ oxidoreductase
   L-Histidinol + NAD+ <-> H+ + L-Histidinal + NADH  (cytosol)
   Genes: UEC_RS06470
   MetaNetX MNXR58251

15. L-histidinal:NAD+ oxidoreductase
   H2O + L-Histidinal + NAD+ -> 2 H+ + L-histidine + NADH  (cytosol)
   Genes: UEC_RS06470
   MetaNetX MNXR59227

16. Imidazole Acetaldeyde Dehydrogenase, EC 1.2.1.3
   H2O + imidazole-4-acetaldehyde + NAD+ -> 2 H+ + imidazol-4-ylacetate + NADH  (cytosol)
   Genes: UEC_RS15970 or UEC_RS16855
   Rhea 31062; KEGG R04065; MetaNetX MNXR95745

17. iad[c] amidohydrolase, EC 3.5.1.4
   H2O + Indole-3-acetamide -> indole-3-acetate + Ammonium  (cytosol)
   Genes: UEC_RS16405
   MetaNetX MNXR81679